. (ModelSEED/MicrobiomeNotebooks): Galactose metabolism
Organism: Collinsella aerofaciens ATCC 25986
20 reactions and 28 genes.
The model file names no subsystems; reactions are grouped by the subsystem or pathway that their identifiers have in BiGG, VMH, KEGG or MetaCyc, so a group may be only a fragment of its pathway.

- H2O + Stachyose ⇌ D-Fructose + Manninotriose in the cytosol. Stachyose fructohydrolase (EC 3.2.1.26), encoded by PAEINE_06120 or PAEINE_10315 or PAEINE_10325.
- UDP-glucose ⇌ UDP-galactose in the cytosol. UDPglucose 4-epimerase (EC 5.1.3.2), encoded by PAEINE_00175.
- UDP-galactose ⇌ UDP-D-galacto-1,4-furanose in the cytosol. UDP-D-galactopyranose furanomutase (EC 5.4.99.9), encoded by PAEINE_05030.
- UDP-glucose + D-Galactose 1-phosphate ⇌ UDP-galactose + Glucose-1-phosphate in the cytosol. UDPglucose:alpha-D-galactose-1-phosphate uridylyltransferase (EC 2.7.7.12), encoded by PAEINE_04195 or PAEINE_10450.
- H2O + Sucrose → D-Glucose + D-Fructose in the cytosol. sucrose glucohydrolase (EC 3.2.1.10, 3.2.1.20, 3.2.1.48), encoded by PAEINE_06120 or PAEINE_10315 or PAEINE_10325.
- LACT + Protein N-pros-phosphohistidine ⇌ Lactose-6-phosphate + Protein histidine in the cytosol. Protein-N(pai)-phosphohistidine:sugar N(pai)-phosphotransferase (EC 2.7.1.69), encoded by (PAEINE_10495 or PAEINE_10515 or PAEINE_10525) and PAEINE_10485.
- H2O + Lactose-6-phosphate → beta-D-Glucose + 6-Phospho-D-galactose in the cytosol. Lactose 6-phosphate 6-phosphogalactohydrolase (EC 3.2.1.85), encoded by PAEINE_10500 or PAEINE_10510 or PAEINE_10530.
- 6-Phospho-D-galactose ⇌ D-Tagatose 6-phosphate in the cytosol. D-Galactose 6-phosphate ketol-isomerase (EC 5.3.1.26), encoded by PAEINE_10475 or PAEINE_10470.
- UTP + D-Tagatose 6-phosphate → UDP + H+ + D-Tagatose 1,6-biphosphate in the cytosol. UTP:D-Tagatose 6-phosphate 1-phosphotransferase (EC 2.7.1.11), encoded by PAEINE_10235.
- ATP + D-Tagatose 6-phosphate ⇌ ADP + H+ + D-Tagatose 1,6-biphosphate in the cytosol. ATP:D-tagatose-6-phosphate 1-phosphotransferase (EC 2.7.1.11, 2.7.1.144, 2.7.1.56), encoded by PAEINE_10235 or PAEINE_10460 or PAEINE_10595.
- ITP + D-Tagatose 6-phosphate ⇌ H+ + IDP + D-Tagatose 1,6-biphosphate in the cytosol. ITP:D-Tagatose 6-phosphate 1-phosphotransferase (EC 2.7.1.11), encoded by PAEINE_10235.
- D-Tagatose 1,6-biphosphate ⇌ Glycerone-phosphate + Glyceraldehyde3-phosphate in the cytosol. D-tagatose 1,6-bisphosphate D-glyceraldehyde-3-phosphate-lyase (glycerone-phosphate-forming) (EC 4.1.2.40), encoded by PAEINE_10425.
- CTP + D-Tagatose 6-phosphate → H+ + CDP + D-Tagatose 1,6-biphosphate in the cytosol. CTP:D-Tagatose 6-phosphate 1-phosphotransferase (EC 2.7.1.11), encoded by PAEINE_10235.
- H2O + N-Acetyl-D-galactosamine 6-phosphate ⇌ Acetate + D-Galactosamine 6-phosphate in the cytosol. N-Acetyl-D-galactosamine 6-phosphate amidohydrolase (EC 3.5.1.25), encoded by PAEINE_10610 or PAEINE_10660.
- H2O + Melitose → D-Fructose + Melibiose in the cytosol. Raffinose fructohydrolase (EC 3.2.1.26), encoded by PAEINE_06120 or PAEINE_10315 or PAEINE_10325.
- H2O + LACT ⇌ Galactose + ALPHA-D-GLUCOSE in the cytosol. Lactose galactohydrolase (EC 3.2.1.108, 3.2.1.23), encoded by PAEINE_10650.
- ATP + Galactose → ADP + H+ + D-Galactose 1-phosphate in the cytosol. ATP:D-galactose 1-phosphotransferase (EC 2.7.1.6), encoded by PAEINE_10445.
- UTP + D-Galactose 1-phosphate → PPi + UDP-galactose in the cytosol. UTP:alpha-D-galactose-1-phosphate uridylyltransferase (EC 2.7.7.10), encoded by PAEINE_04195 or PAEINE_10450.
- ATP + alpha-D-Galactose ⇌ ADP + H+ + D-Galactose 1-phosphate in the cytosol. ATP:D-galactose 1-phosphotransferase (EC 2.7.1.6), encoded by PAEINE_10445.
- Galactose ⇌ alpha-D-Galactose in the cytosol. D-galactose 1-epimerase, encoded by PAEINE_00440 or PAEINE_10465 or PAEINE_10570 or PAEINE_10600.

Genes: PAEINE_10235, PAEINE_06120, PAEINE_10315, PAEINE_10325, PAEINE_10460, PAEINE_10595, PAEINE_00175, PAEINE_10425, PAEINE_05030, PAEINE_10475, PAEINE_10470, PAEINE_10495, PAEINE_10515, PAEINE_10525, PAEINE_10485, PAEINE_04195, PAEINE_10450, PAEINE_10610, PAEINE_10660, PAEINE_10500, PAEINE_10510, PAEINE_10530, PAEINE_10445, PAEINE_00440, PAEINE_10465, PAEINE_10570, PAEINE_10600, PAEINE_10650